One subsystem of SRR9219891.asm1 (Gibbons-Lab/2021_microbiome_course_data), a genome-scale metabolic model of an organism or community that the file does not name: 10 reactions and 8 genes.
The model file names no subsystems; reactions are grouped by the subsystem or pathway that their identifiers have in BiGG, VMH, KEGG or MetaCyc, so a group may be only a fragment of its pathway.

1. 6-phospho-beta-galactosidase
   H2O + Lactose-6-phosphate ⇌ D-Galactose 6-phosphate + Beta-D-Glucose  (cytosol)
   Genes: k141_95_187

2. ATP D-glucose 6-phosphotransferase
   ATP + Beta-D-Glucose → ADP + Beta D glucose 6 phosphate + H+  (cytosol)
   Genes: k141_60_278

3. Arbutin 6-phosphate glucohydrolase
   Arbutin 6-phosphate + H2O → Beta D glucose 6 phosphate + Hydroquinone  (cytosol)
   Genes: k141_61_85

4. Acetate CoA ligase AMP-forming
   Acetate + ATP → Acetyl adenylate + Diphosphate  (cytosol)
   Genes: k141_111_301

5. Acetyl adenylate CoA ligase AMP-forming
   Acetyl adenylate + CoA ⇌ Acetyl-CoA + AMP  (cytosol)
   Genes: k141_111_301

6. Hexokinase (D-glucose:ATP)
   ATP + D-Glucose → ADP + D-Glucose 6-phosphate + H+  (cytosol)
   Genes: k141_60_278

7. Hexokinase (D-fructose:ATP)
   ATP + D-Fructose → ADP + D-Fructose 6-phosphate + H+  (cytosol)
   Genes: k141_50_43

8. NAD synthase (nh3)
   ATP + Deamino-NAD+ + Ammonium → AMP + NAD+ + Diphosphate + H+  (cytosol)
   Genes: k141_111_242

9. Ribokinase reversible
   ATP + D-Ribose → ADP + Alpha-D-Ribose 5-phosphate + H+  (cytosol)
   Genes: k141_95_218

10. Tagatose-6-phosphate kinase
   ATP + D-Tagatose 6-phosphate → ADP + D-Tagatose 1,6-biphosphate + H+  (cytosol)
   Genes: k141_84_66

Genes: k141_95_187, k141_111_301, k141_61_85, k141_60_278, k141_50_43, k141_111_242, k141_95_218, k141_84_66

Subsystem: Carbohydrate Metabolism